Propanoate metabolism in Methylocystis bryophila
Subsystem of mbry_add_from_modelseed_3 (xinlia/BuildGEM), a genome-scale metabolic model of Methylocystis bryophila. It holds 7 reactions.
The model file names no subsystems; reactions are grouped by the subsystem or pathway that their identifiers have in BiGG, VMH, KEGG or MetaCyc, so a group may be only a fragment of its pathway.

reaction | equation | compartment | EC | gene rule | PMID
rxn00672_c0: (S)-methylmalonyl-CoA carboxy-lyase (propanoyl-CoA-forming) | H+ + D-methylmalonyl-CoA -> CO2 + Propionyl-CoA | cytosol | 4.1.1.41, 4.1.1.94, 7.2.4.3 | - | -
rxn00670_c0: propanoyl-CoA:phosphate propanoyltransferase | Phosphate + Propionyl-CoA <-> Propionyl phosphate + CoA | cytosol | 2.3.1.-, 2.3.1.222, 2.3.1.8 | - | -
rxn00985_c0: ATP:propanoate phosphotransferase | ATP + Propionate <-> ADP + Propionyl phosphate | cytosol | 2.7.2.1, 2.7.2.15 | - | -
rxn00675_c0: Propionyladenylate:CoA propionyltransferase | Propionyladenylate + CoA <-> AMP + H+ + Propionyl-CoA | cytosol | 6.2.1.1, 6.2.1.17 | - | -
rxn01056_c0: lactoyl-CoA:propanoate CoA-transferase | Lactoyl-CoA + Propionate <-> Propionyl-CoA + L-Lactate | cytosol | 2.8.3.-, 2.8.3.1 | - | -
rxn00986_c0: ATP:propanoate adenylyltransferase | ATP + Propionate <-> PPi + Propionyladenylate | cytosol | 6.2.1.1, 6.2.1.17 | - | -
rxn00990_c0: Acetoacetyl-CoA:acetate CoA-transferase | Acetate + Acetoacetyl-CoA <-> Acetyl-CoA + Acetoacetate | cytosol | 2.8.3.-, 2.8.3.8 | - | -